One subsystem of 2702.465 (emmamglass/bacterialvaginosis_interactions), a genome-scale metabolic model of Gardnerella vaginalis: 10 reactions and 7 genes.
The model file names no subsystems; reactions are grouped by the subsystem or pathway that their identifiers have in BiGG, VMH, KEGG or MetaCyc, so a group may be only a fragment of its pathway.
Identifiers like daa:AKL17_1428 are KEGG genes, often of other species, which seem to stand in for this genome's matching genes.

reaction | equation | compartment | EC | gene rule | PMID
ANPRT | Anthranilate + PRPP -> N-5-phosphoribosyl-anthranilate + PPi + H+ | cytosol | 2.4.2.18 | daa:AKL17_1428 | -
N-(5-Phospho-beta-D-ribosyl)anthranilate ketol-isomerase | N-5-phosphoribosyl-anthranilate <-> 1-(2-carboxyphenylamino)-1-deoxyribulose 5-phosphate | cytosol | 5.3.1.24 | - | -
1-(2-Carboxyphenylamino)-1-Deoxy-D-Ribulose-5-Phosphate Carboxy-Lyase(Cyclizing) | 1-(2-carboxyphenylamino)-1-deoxyribulose 5-phosphate + H+ -> Indoleglycerol phosphate + H2O + CO2 | cytosol | 4.1.1.48 | - | -
Dahpsyn-Rxn.N | H2O + Phosphoenolpyruvate + D-Erythrose4-phosphate -> DAHP + Phosphate | cytosol | 2.5.1.54, 4.1.2.15 | gva:HMPREF0424_0218 | -
3-Dehydroquinate-Synthase-Rxn.D | DAHP -> 5-Dehydroquinate + Phosphate | cytosol | 4.2.3.4 | gva:HMPREF0424_0380 | -
3-DEHYDROQUINATE-DEHYDRATASE-RXN | 5-Dehydroquinate <-> 3-Dehydroshikimate + H2O | cytosol | 4.2.1.10 | gva:HMPREF0424_0381 | -
ATP:shikimate 3-phosphotransferase | Shikimate + ATP <-> 3-phosphoshikimate + ADP + H+ | cytosol | 2.7.1.71 | gva:HMPREF0424_0380 | -
3-Phosphoshikimate 1-Carboxyvinyltransferase | Phosphoenolpyruvate + 3-phosphoshikimate -> Phosphate + 5-O--1-Carboxyvinyl-3-phosphoshikimate | cytosol | 2.5.1.19 | gva:HMPREF0424_0622 | -
Chorismate Synthase | 5-O--1-Carboxyvinyl-3-phosphoshikimate -> Chorismate + Phosphate | cytosol | 4.2.3.5 | gva:HMPREF0424_0379 | -
Chorismate Mutase | Chorismate -> Prephenate | cytosol | 5.4.99.5 | gva:HMPREF0424_0113 | -

Genes: gva:HMPREF0424_0379, daa:AKL17_1428, gva:HMPREF0424_0218, gva:HMPREF0424_0380, gva:HMPREF0424_0381, gva:HMPREF0424_0622, gva:HMPREF0424_0113

Subsystem: Phenylalanine, tyrosine and tryptophan biosynthesis